A KEGG organism pathway
Organism: Aquimarina sp. TRL1 (Prokaryotes > Bacteria > Bacteroidota > Aquimarina)
Derived from the reference map by orthology, which does not show that the pathway is active here.
Only part of this genome's gene assignments is listed here.

[Reaction sequence 1 (genes listed for only part of it)]
1) CO2 + D-Ribulose 1,5-bisphosphate <=> 3-Phospho-D-glycerate. Reaction R00024.
2) 3-Phospho-D-glycerate <=> 3-Phospho-D-glyceroyl phosphate. Reaction R01512.
3) 3-Phospho-D-glyceroyl phosphate <=> D-Glyceraldehyde 3-phosphate. D-Glyceraldehyde 3-phosphate + Orthophosphate + NAD+ <=> 3-Phospho-D-glyceroyl phosphate + NADH + H+ (R01061, EC 1.2.1.12). Catalysed by glyceraldehyde 3-phosphate dehydrogenase (phosphorylating): HN014_00045.
4) D-Glyceraldehyde 3-phosphate <=> Glycerone phosphate (R01015, EC 5.3.1.1). Catalysed by triosephosphate isomerase (TIM): HN014_01770.
5) D-Glyceraldehyde 3-phosphate + Glycerone phosphate <=> D-Fructose 1,6-bisphosphate. D-Fructose 1,6-bisphosphate <=> Glycerone phosphate + D-Glyceraldehyde 3-phosphate (R01068, EC 4.1.2.13). Catalysed by fructose-bisphosphate aldolase, class II: fbaA (HN014_11585).
6) D-Fructose 1,6-bisphosphate <=> D-Fructose 6-phosphate. D-Fructose 1,6-bisphosphate + H2O <=> D-Fructose 6-phosphate + Orthophosphate (R00762, EC 3.1.3.11). Catalysed by fructose-1,6-bisphosphatase I: fbp (HN014_08510).
7) D-Fructose 6-phosphate + D-Glyceraldehyde 3-phosphate <=> D-Erythrose 4-phosphate + D-Xylulose 5-phosphate. Reaction R01067.
8) D-Erythrose 4-phosphate + Glycerone phosphate <=> Sedoheptulose 1,7-bisphosphate. Sedoheptulose 1,7-bisphosphate <=> Glycerone phosphate + D-Erythrose 4-phosphate (R01829, EC 4.1.2.13). Catalysed by fructose-bisphosphate aldolase, class II: fbaA.
9) From the product of step 7: D-Erythrose 4-phosphate + D-Fructose 6-phosphate <=> Sedoheptulose 7-phosphate + D-Glyceraldehyde 3-phosphate. Sedoheptulose 7-phosphate + D-Glyceraldehyde 3-phosphate <=> D-Erythrose 4-phosphate + D-Fructose 6-phosphate (R08575, EC 2.2.1.2). Catalysed by transaldolase: fsa (HN014_11435), fsa (HN014_15760).
10) From the product of step 8: Sedoheptulose 1,7-bisphosphate <=> Sedoheptulose 7-phosphate. Reaction R01845.
11) Sedoheptulose 7-phosphate + D-Glyceraldehyde 3-phosphate <=> D-Ribose 5-phosphate + D-Xylulose 5-phosphate. Reaction R01641.
12) D-Ribose 5-phosphate <=> D-Ribulose 5-phosphate (R01056, EC 5.3.1.6). Catalysed by ribose 5-phosphate isomerase B: rpiB (HN014_07035).
13) From the product of step 11: D-Xylulose 5-phosphate <=> D-Ribulose 5-phosphate. Reaction R01529.
14) D-Ribulose 5-phosphate <=> D-Ribulose 1,5-bisphosphate. Reaction R01523.

[Further reactions]
Acetyl-CoA <=> Malonyl-CoA. ATP + Acetyl-CoA + HCO3- <=> ADP + Orthophosphate + Malonyl-CoA (R00742, EC 6.4.1.2). Catalysed by acetyl-CoA carboxylase, biotin carboxylase subunit: accC (HN014_06520), accC (HN014_20955); acetyl-CoA carboxylase biotin carboxyl carrier protein: accB (HN014_06515).
Propanoyl-CoA <=> (S)-Methylmalonyl-CoA. ATP + Propanoyl-CoA + HCO3- <=> ADP + Orthophosphate + (S)-Methylmalonyl-CoA (R01859, EC 6.4.1.3). Catalysed by propionyl-CoA carboxylase beta subunit: HN014_20960.
(S)-Methylmalonyl-CoA <=> (R)-Methylmalonyl-CoA. (R)-Methylmalonyl-CoA <=> (S)-Methylmalonyl-CoA (R02765, EC 5.1.99.1). Catalysed by methylmalonyl-CoA/ethylmalonyl-CoA epimerase: mce (HN014_06445).
Fumarate <=> (S)-Malate. (S)-Malate <=> Fumarate + H2O (R01082, EC 4.2.1.2). Catalysed by fumarate hydratase, class II: fumC (HN014_15970).
Oxaloacetate <=> (S)-Malate. (S)-Malate + NAD+ <=> Oxaloacetate + NADH + H+ (R00342, EC 1.1.1.37). Catalysed by malate dehydrogenase: mdh (HN014_11975).
Succinate <=> Succinyl-CoA. ATP + Succinate + CoA <=> ADP + Orthophosphate + Succinyl-CoA (R00405, EC 6.2.1.5). Catalysed by succinyl-CoA synthetase alpha subunit: sucD (HN014_16825); succinyl-CoA synthetase beta subunit: sucC (HN014_12530).
(2S)-Ethylmalonyl-CoA <=> (2R)-Ethylmalonyl-CoA (R09979, EC 5.1.99.1). Catalysed by methylmalonyl-CoA/ethylmalonyl-CoA epimerase: mce.
2-Oxoglutarate <=> L-Glutamate. L-Glutamate + NADP+ + H2O <=> 2-Oxoglutarate + Ammonia + NADPH + H+ (R00248, EC 1.4.1.13, 1.4.1.4). Catalysed by glutamate dehydrogenase (NADP+): gdhA (HN014_08235); glutamate synthase (NADPH) large chain: gltB (HN014_21340).
L-2-Aminoadipate 6-semialdehyde <=> L-2-Aminoadipate (R13037). Catalysed by L-aminoadipate-semialdehyde dehydrogenase: HN014_07480.
2-Phospho-D-glycerate <=> Phosphoenolpyruvate. 2-Phospho-D-glycerate <=> Phosphoenolpyruvate + H2O (R00658, EC 4.2.1.11). Catalysed by enolase 1/2/3: eno (HN014_01905).
D-Fructose 6-phosphate <=> alpha-D-Glucose 6-phosphate. alpha-D-Glucose 6-phosphate <=> D-Fructose 6-phosphate (R13199, EC 5.3.1.9). Catalysed by glucose-6-phosphate isomerase: pgi (HN014_06400).
alpha-D-Glucose 6-phosphate <=> beta-D-Glucose 6-phosphate (R02739, EC 5.3.1.9). Catalysed by glucose-6-phosphate isomerase: pgi.
Phenylacetyl-CoA <=> 2-(1,2-Epoxy-1,2-dihydrophenyl)acetyl-CoA. Phenylacetyl-CoA + Oxygen + NADPH + H+ <=> 2-(1,2-Epoxy-1,2-dihydrophenyl)acetyl-CoA + H2O + NADP+ (R09838, EC 1.14.13.149). Catalysed by ring-1,2-phenylacetyl-CoA epoxidase subunit PaaA: paaA (HN014_03115); ring-1,2-phenylacetyl-CoA epoxidase subunit PaaB: paaB (HN014_03110); ring-1,2-phenylacetyl-CoA epoxidase subunit PaaC: paaC (HN014_03105); ring-1,2-phenylacetyl-CoA epoxidase subunit PaaD: paaJ (HN014_03100); ring-1,2-phenylacetyl-CoA epoxidase subunit PaaE: HN014_07305.
2-Oxepin-2(3H)-ylideneacetyl-CoA <=> 3-Oxo-5,6-dehydrosuberyl-CoA semialdehyde. 2-Oxepin-2(3H)-ylideneacetyl-CoA + H2O <=> 3-Oxo-5,6-dehydrosuberyl-CoA semialdehyde (R09836, EC 3.3.2.12). Catalysed by oxepin-CoA hydrolase / 3-oxo-5,6-dehydrosuberyl-CoA semialdehyde dehydrogenase: paaZ (HN014_03070).
3-Oxo-5,6-dehydrosuberyl-CoA semialdehyde <=> 3-Oxo-5,6-dehydrosuberyl-CoA. 3-Oxo-5,6-dehydrosuberyl-CoA semialdehyde + NADP+ + H2O <=> 3-Oxo-5,6-dehydrosuberyl-CoA + NADPH + H+ (R09820, EC 1.2.1.91). Catalysed by oxepin-CoA hydrolase / 3-oxo-5,6-dehydrosuberyl-CoA semialdehyde dehydrogenase: paaZ.
Acetyl phosphate <=> Acetyl-CoA. Acetyl-CoA + Orthophosphate <=> CoA + Acetyl phosphate (R00230, EC 2.3.1.8). Catalysed by phosphate acetyltransferase: pta (HN014_15800).
Acetate <=> Acetyl-CoA. ATP + Acetate + CoA <=> AMP + Diphosphate + Acetyl-CoA (R00235, EC 6.2.1.1). Catalysed by acetyl-CoA synthetase: acs (HN014_05335), acs (HN014_20670).
5,10-Methylenetetrahydrofolate <=> 5-Methyltetrahydrofolate. 5-Methyltetrahydrofolate + NAD+ <=> 5,10-Methylenetetrahydrofolate + NADH + H+ (R07168, EC 1.5.1.54). Catalysed by methylenetetrahydrofolate reductase (NADH): metF (HN014_10300).
(2R)-3-Sulfolactate <=> 3-Sulfopyruvate. (2R)-3-Sulfolactate + NAD+ <=> 3-Sulfopyruvate + NADH + H+ (R07136, EC 1.1.1.37). Catalysed by malate dehydrogenase: mdh.
L-Aspartate <=> 4-Phospho-L-aspartate. ATP + L-Aspartate <=> ADP + 4-Phospho-L-aspartate (R00480, EC 2.7.2.4). Catalysed by bifunctional aspartokinase / homoserine dehydrogenase 1: thrA (HN014_10225), thrA (HN014_17120).
2-Hydroxy-5-carboxymethylmuconate semialdehyde <=> 5-Carboxymethyl-2-hydroxymuconate. 2-Hydroxy-5-carboxymethylmuconate semialdehyde + NAD+ + H2O <=> 5-Carboxymethyl-2-hydroxymuconate + NADH + H+ (R04418, EC 1.2.1.60). Catalysed by 5-carboxymethyl-2-hydroxymuconic-semialdehyde dehydrogenase: hpaE (HN014_11125).
D-Fructose 6-phosphate <=> D-Fructose 1,6-bisphosphate. ATP + D-Fructose 6-phosphate <=> ADP + D-Fructose 1,6-bisphosphate (R00756, EC 2.7.1.11). Catalysed by 6-phosphofructokinase 1: pfkA (HN014_19490), pfkA (HN014_21500).
Oxaloacetate <=> Phosphoenolpyruvate. ATP + Oxaloacetate <=> ADP + Phosphoenolpyruvate + CO2 (R00341, EC 4.1.1.49). Catalysed by phosphoenolpyruvate carboxykinase (ATP): pckA (HN014_05735).
Sulfate <=> Adenylyl sulfate. ATP + Sulfate <=> Diphosphate + Adenylyl sulfate (R00529, EC 2.7.7.4). Catalysed by sulfate adenylyltransferase subunit 2: cysD (HN014_10255).
Sulfite <=> Hydrogen sulfide. Hydrogen sulfide + 3 NADP+ + 3 H2O <=> Sulfite + 3 NADPH + 3 H+ (R00858, EC 1.8.1.2). Catalysed by sulfite reductase (NADPH) flavoprotein alpha-component: HN014_17255.
Nitrite <=> Ammonia. Ammonia + 2 H2O + 6 Ferricytochrome c <=> Nitrite + 6 Ferrocytochrome c + 6 H+ (R05712, EC 1.7.2.2). Catalysed by nitrite reductase (cytochrome c-552): nrfA (HN014_03605); cytochrome c nitrite reductase small subunit: nrfH (HN014_03600).
Nitrous oxide <=> Nitrogen. Nitrogen + 2 Ferricytochrome c + H2O <=> Nitrous oxide + 2 Ferrocytochrome c + 2 H+ (R02804, EC 1.7.2.4). Catalysed by nitrous-oxide reductase: nosZ (HN014_03505).
Fumarate + Acetoacetate <=> 4-Fumarylacetoacetate. Acetoacetate + Fumarate <=> 4-Fumarylacetoacetate + H2O (R01364, EC 3.7.1.2). Catalysed by fumarylacetoacetase: fahA (HN014_21735).
(S)-Malate <=> Glyoxylate. (S)-Malate + CoA <=> Acetyl-CoA + H2O + Glyoxylate (R00472, EC 2.3.3.9). Catalysed by malate synthase: aceB (HN014_11540).
Pyruvate <=> Phosphoenolpyruvate. ATP + Pyruvate <=> ADP + Phosphoenolpyruvate (R00200, EC 2.7.1.40). Catalysed by pyruvate kinase: pyk (HN014_06770).
Pyruvate <=> Acetyl-CoA. Pyruvate + CoA + NAD+ <=> Acetyl-CoA + CO2 + NADH + H+ (R00209, EC 1.2.1.104). Catalysed by pyruvate dehydrogenase E1 component subunit alpha: pdhA (HN014_02375); dihydrolipoyl dehydrogenase: lpdA (HN014_17180), lpdA (HN014_21695); pyruvate dehydrogenase E2 component (dihydrolipoyllysine-residue acetyltransferase): HN014_02370.
L-Glutamate <=> L-Glutamine. 2 L-Glutamate + NADP+ <=> L-Glutamine + 2-Oxoglutarate + NADPH + H+ (R00114, EC 1.4.1.13). Catalysed by glutamate synthase (NADPH) large chain: gltB.
2-Oxoglutarate <=> Succinyl-CoA. 2-Oxoglutarate + CoA + NAD+ <=> Succinyl-CoA + CO2 + NADH + H+ (R08549, EC 1.2.1.105). Catalysed by dihydrolipoyl dehydrogenase: lpdA.
L-Glutamyl-tRNA(Glu) <=> (S)-4-Amino-5-oxopentanoate. L-Glutamyl-tRNA(Glu) + NADPH + H+ <=> (S)-4-Amino-5-oxopentanoate + tRNA(Glu) + NADP+ (R04109, EC 1.2.1.70). Catalysed by glutamyl-tRNA reductase: hemA (HN014_07820).
(S)-4-Amino-5-oxopentanoate <=> 5-Aminolevulinate. 5-Aminolevulinate <=> (S)-4-Amino-5-oxopentanoate (R02272, EC 5.4.3.8). Catalysed by glutamate-1-semialdehyde 2,1-aminomutase: hemL (HN014_02645).
5-Aminolevulinate <=> Porphobilinogen. 2 5-Aminolevulinate <=> Porphobilinogen + 2 H2O (R00036, EC 4.2.1.24). Catalysed by porphobilinogen synthase: hemB (HN014_07890).
Porphobilinogen <=> Hydroxymethylbilane. 4 Porphobilinogen + H2O <=> Hydroxymethylbilane + 4 Ammonia (R00084, EC 2.5.1.61). Catalysed by hydroxymethylbilane synthase: hemC (HN014_07825).
Uroporphyrinogen III <=> Precorrin 2. 2 S-Adenosyl-L-methionine + Uroporphyrinogen III <=> 2 S-Adenosyl-L-homocysteine + Precorrin 2 (R03194, EC 2.1.1.107). Catalysed by uroporphyrin-III C-methyltransferase: cobA (HN014_10270), cobA (HN014_19890).
Isocitrate <=> Glyoxylate. Isocitrate <=> Succinate + Glyoxylate (R00479, EC 4.1.3.1). Catalysed by isocitrate/methylisocitrate lyase: aceA (HN014_11545).
3-Phospho-D-glycerate <=> 3-Phosphonooxypyruvate. 3-Phospho-D-glycerate + NAD+ <=> 3-Phosphonooxypyruvate + NADH + H+ (R01513, EC 1.1.1.95). Catalysed by D-3-phosphoglycerate dehydrogenase / 2-oxoglutarate reductase: HN014_16300.
L-Serine <=> O-Acetyl-L-serine. L-Serine + Acetyl-CoA <=> O-Acetyl-L-serine + CoA (R00586, EC 2.3.1.30). Catalysed by serine O-acetyltransferase: cysE (HN014_02215).
2-Phospho-D-glycerate <=> 3-Phospho-D-glycerate (R01518, EC 5.4.2.12). Catalysed by 2,3-bisphosphoglycerate-independent phosphoglycerate mutase: HN014_11770.
alpha-D-Glucose 6-phosphate <=> beta-D-Fructose 6-phosphate (R02740, EC 5.3.1.9). Catalysed by glucose-6-phosphate isomerase: pgi.
Homogentisate <=> 4-Maleylacetoacetate. Homogentisate + Oxygen <=> 4-Maleylacetoacetate (R02519, EC 1.13.11.5). Catalysed by homogentisate 1,2-dioxygenase: HN014_06375.
2-Oxohept-3-enedioate <=> 2,4-Dihydroxyhept-2-enedioate. 2-Oxohept-3-enedioate + H2O <=> 2,4-Dihydroxyhept-2-enedioate (R04132, EC 4.2.1.-). Catalysed by 2-oxo-hept-3-ene-1,7-dioate hydratase: hpaH (HN014_11115).
Thiosulfate <=> Sulfite. Thiosulfate + Cyanide ion <=> Sulfite + Thiocyanate (R01931, EC 2.8.1.1). Catalysed by thiosulfate/3-mercaptopyruvate sulfurtransferase: HN014_07450.
D-Fructose 1-phosphate <=> Glycerone phosphate. D-Fructose 1-phosphate <=> Glycerone phosphate + D-Glyceraldehyde (R02568, EC 4.1.2.13). Catalysed by fructose-bisphosphate aldolase, class II: fbaA.
D-Glucose 1-phosphate <=> alpha-D-Glucose. D-Glucose 1-phosphate + H2O <=> alpha-D-Glucose + Orthophosphate (R00947, EC 3.1.3.10). Catalysed by glucose-1-phosphatase: HN014_22095.
Pyridoxamine <=> Pyridoxal. Pyridoxamine + H2O + Oxygen <=> Pyridoxal + Ammonia + Hydrogen peroxide (R01710, EC 1.4.3.5). Catalysed by pyridoxamine 5'-phosphate oxidase: pdxH (HN014_05510), pdxH (HN014_16945).
Pyridoxine <=> Pyridoxal. Pyridoxine + Oxygen <=> Pyridoxal + Hydrogen peroxide (R01711, EC 1.4.3.5). Catalysed by pyridoxamine 5'-phosphate oxidase: pdxH.
O-Phospho-L-homoserine <=> L-Threonine. O-Phospho-L-homoserine + H2O <=> L-Threonine + Orthophosphate (R01466, EC 4.2.3.1). Catalysed by threonine synthase: thrC (HN014_17110).
L-Homoserine <=> L-Aspartate 4-semialdehyde. L-Homoserine + NAD+ <=> L-Aspartate 4-semialdehyde + NADH + H+ (R01773, EC 1.1.1.3). Catalysed by bifunctional aspartokinase / homoserine dehydrogenase 1: thrA.
L-Homoserine <=> L-Aspartate 4-semialdehyde. L-Homoserine + NADP+ <=> L-Aspartate 4-semialdehyde + NADPH + H+ (R01775, EC 1.1.1.3). Catalysed by bifunctional aspartokinase / homoserine dehydrogenase 1: thrA.
meso-2,6-Diaminoheptanedioate <=> L-Lysine. meso-2,6-Diaminoheptanedioate <=> L-Lysine + CO2 (R00451, EC 4.1.1.20). Catalysed by diaminopimelate decarboxylase: lysA (HN014_12525), lysA (HN014_19350).
D-Allose 6-phosphate <=> D-Allulose 6-phosphate (R09030, EC 5.3.1.6). Catalysed by ribose 5-phosphate isomerase B: rpiB.
O-Phospho-L-serine <=> 3-Phosphonooxypyruvate. O-Phospho-L-serine + 2-Oxoglutarate <=> 3-Phosphonooxypyruvate + L-Glutamate (R04173, EC 2.6.1.52). Catalysed by phosphoserine aminotransferase: serC (HN014_16305).
2,3,4,5-Tetrahydrodipicolinate <=> (2S,4S)-4-Hydroxy-2,3,4,5-tetrahydrodipicolinate. 2,3,4,5-Tetrahydrodipicolinate + NAD+ + H2O <=> (2S,4S)-4-Hydroxy-2,3,4,5-tetrahydrodipicolinate + NADH + H+ (R04198, EC 1.17.1.8). Catalysed by 4-hydroxy-tetrahydrodipicolinate reductase: dapB (HN014_14100).
2,3,4,5-Tetrahydrodipicolinate <=> (2S,4S)-4-Hydroxy-2,3,4,5-tetrahydrodipicolinate. 2,3,4,5-Tetrahydrodipicolinate + NADP+ + H2O <=> (2S,4S)-4-Hydroxy-2,3,4,5-tetrahydrodipicolinate + NADPH + H+ (R04199, EC 1.17.1.8). Catalysed by 4-hydroxy-tetrahydrodipicolinate reductase: dapB.

The pathway described above: Microbial metabolism in diverse environments - Aquimarina sp. TRL1
KEGG pathway aqr01120
Class: Pathway map

[Modules complete in this genome]
Pentose phosphate pathway, non-oxidative phase, fructose-6P => ribose-5P (M00007)
Phosphate acetyltransferase-acetate kinase pathway, acetyl-CoA => acetate (M00579)
